model1 (rafaefarrukh/BSc_Thesis): Aromatic Compound degradation
Organism: an organism or community that the file does not name
4 reactions and 2 genes.
The model file names no subsystems; reactions are grouped by the subsystem or pathway that their identifiers have in BiGG, VMH, KEGG or MetaCyc, so a group may be only a fragment of its pathway.

1. Benzoylsuccinyl-CoA thiolase
   Coenzyme A + 4 H+ + O-Succinylbenzoyl-CoA ⇌ Benzoyl-CoA + Succinyl-CoA  (cytosol)

2. Succinyl:benzoate CoA transferase
   Benzoate + 4 H+ + Succinyl-CoA ⇌ Benzoyl-CoA + Succinate  (cytosol)
   Genes: MPDKNC_00800

3. Benzaldehyde dehydrogenase, EC 1.2.1.28, 1.2.1.29
   Benzaldehyde + H2O + Nicotinamide adenine dinucleotide ⇌ Benzoate + 2 H+ + Nicotinamide adenine dinucleotide - reduced  (cytosol)
   Genes: MPDKNC_01083

4. 4-hydroxybenzaldehyde dehydrogenase, EC 1.2.1.28, 1.2.1.64
   4-Hydroxybenzaldehyde + H2O + Nicotinamide adenine dinucleotide ⇌ 4-Hydroxybenzoate + 2 H+ + Nicotinamide adenine dinucleotide - reduced  (cytosol)
   Genes: MPDKNC_01083